Reactions with no subsystem in Listeria monocytogenes J0161 (part 1 of 3)
Subsystem of Listeria monocytogenes J0161 (ModelSEED/ProjectNotebooks), a genome-scale metabolic model of Listeria monocytogenes J0161. It holds 359 reactions and 238 genes.

1. Cystathionine L-homocysteine-lyase (deaminating) (rxn00950), EC 4.4.1.8
   H2O + Cystathionine → Pyruvate + Homocysteine + NH3  (cytosol)
   Genes: peg_750

2. 2-Acetolactate pyruvate-lyase (carboxylating) (rxn02185), EC 2.2.1.6
   ALCTT + TPP ⇌ Pyruvate + 2-Hydroxyethyl-ThPP  (cytosol)
   Genes: peg_194 or peg_193 or peg_216

3. rxn05938, EC 1.2.7.1
   CO2 + H+ + Reducedferredoxin + Acetyl-CoA ⇌ Pyruvate + Oxidizedferredoxin + CoA  (cytosol)
   Genes: peg_3005

4. (S)-2-Aceto-2-hydroxybutanoate pyruvate-lyase (carboxylating) (rxn03194), EC 2.2.1.6
   2-Hydroxyethyl-ThPP + 2-Oxobutyrate ⇌ 2-Aceto-2-hydroxybutanoate + TPP  (cytosol)
   Genes: peg_194 and peg_193

5. Biomass (bio00021)
   4.96032e-06 CTP + 3.39167e-06 2-Demethylmenaquinone 8 + 0.025 DNA + 1.50789e-06 Calomide + 1.57353e-06 glycerol teichoic acid (n=45), linked, unsubstituted + 6.66933e-06 ACP + 6.10501e-05 K+ + 9.86497e-07 tcam + 2.48016e-05 Sulfate + 2.84803e-06 Stearoyllipoteichoic acid (n=24), linked, unsubstituted + 6.33232e-06 Riboflavin + 40 H2O + 3.04081e-06 FAD + 3.32535e-06 Menaquinone 8 + 1.60875e-05 Spermidine + 4.57875e-06 GTP + 3.11643e-06 CoA + 1.55164e-06 Anteisoheptadecanoyllipoteichoic acid (n=24), linked, glucose substituted + 1.35281e-05 PPi + 9.92063e-05 Mg + 3.27955e-06 Ubiquinone-8 + 6.57722e-06 GMP + 2.8654e-06 Anteisoheptadecanoyllipoteichoic acid (n=24), linked, unsubstituted + 6.6387e-06 Peptidoglycan polymer (n subunits) + 5.95238e-05 Ca2+ + 5.0551e-06 10-Formyltetrahydrofolate + 2.08988e-06 Anteisoheptadecanoyllipoteichoic acid (n=24), linked, D-alanine substituted + 2.08988e-06 Isoheptadecanoyllipoteichoic acid (n=24), linked, D-alanine substituted + 1.38621e-06 Stearoyllipoteichoic acid (n=24), linked, N-acetyl-D-glucosamine + 1.70999e-05 Stearoylcardiolipin (B. subtilis) + 0.05 mRNA + 4.329e-05 Mn2+ + 5.62873e-06 TPP + 1.13852e-06 glycerol teichoic acid (n=45), linked, D-ala substituted + 6.80272e-05 Cl- + 1.39031e-06 Anteisoheptadecanoyllipoteichoic acid (n=24), linked, N-acetyl-D-glucosamine + 4.2517e-05 Fe2+ + 1.54653e-06 Stearoyllipoteichoic acid (n=24), linked, glucose substituted + 3.77929e-05 Cu2+ + 3.663e-05 Zn2+ + 4.03551e-05 Co2+ + 5.37461e-06 Tetrahydrofolate + 3.5966e-06 NAD + 1.55164e-06 Isoheptadecanoyllipoteichoic acid (n=24), linked, glucose substituted + 6.88137e-06 AMP + 40 ATP + 1.77809e-05 Isoheptadecanoylcardiolipin (B. subtilis) + 4.2517e-05 fe3 + 2.08063e-06 Stearoyllipoteichoic acid (n=24), linked, D-alanine substituted + 2.8654e-06 Isoheptadecanoyllipoteichoic acid (n=24), linked, unsubstituted + 5.93754e-06 CDP + 1.39031e-06 Isoheptadecanoyllipoteichoic acid (n=24), linked, N-acetyl-D-glucosamine + 8.40653e-07 glycerol teichoic acid (n=45), linked, glucose substituted + 1.77809e-05 Anteisoheptadecanoylcardiolipin (B. subtilis) + 5.39898e-06 GDP + 1.42401e-05 Bactoprenyl diphosphate + 3.21316e-06 NADP + 7.39426e-06 CMP + 9.67867e-06 Pyridoxal phosphate + 5.9673e-06 S-Adenosyl-L-methionine + 5.20996e-06 5-Methyltetrahydrofolate + 0.5 Protein → 40 Phosphate + 1.01914e-05 Peptidoglycan polymer (n-1 subunits) + Biomass + 40 ADP + 1.50789e-06 Dimethylbenzimidazole + 40 H+ + 6.66933e-06 apo-ACP + 1.50789e-06 Cobinamide  (cytosol)
   Genes: BOF

6. Peptidoglycan subunit synthesis (rxn10199)
   Undecaprenyl-diphospho-N-acetylmuramoyl--N-acetylglucosamine-L-ala-D-glu-meso-2-6-diaminopimeloyl-D-ala-D-ala + Peptidoglycan polymer (n-1 subunits) ⇌ Peptidoglycan polymer (n subunits) + Bactoprenyl diphosphate  (cytosol)
   Genes: peg_99 or peg_2742

7. Teichoic acid (D-alanine substituted) export (rxn10196), EC 3.6.3.40
   Peptidoglycan polymer (n-1 subunits) + Prenol-45n teichoic acid-alanine substituted ⇌ Undecaprenylphosphate + glycerol teichoic acid (n=45), linked, D-ala substituted  (cytosol)
   Genes: peg_2489 and peg_2490

8. Teichoic acid (glucose substituted) export (rxn10195), EC 3.6.3.40
   Peptidoglycan polymer (n-1 subunits) + Prenol-45n teichoic acid-glucose substituted ⇌ Undecaprenylphosphate + glycerol teichoic acid (n=45), linked, glucose substituted  (cytosol)
   Genes: peg_2489 and peg_2490

9. Teichoic acid (unsubstituted) export (rxn10194), EC 3.6.3.40
   Peptidoglycan polymer (n-1 subunits) + Prenol-45n teichoic acid ⇌ Undecaprenylphosphate + glycerol teichoic acid (n=45), linked, unsubstituted  (cytosol)
   Genes: peg_2489 and peg_2490

10. Salicin 6-phosphate glucohydrolase (rxn09992)
   H2O + Salicin-6P ⇌ Saligenin + D-glucose-6-phosphate  (cytosol)
   Genes: peg_1020 or peg_1345 or peg_1784 or peg_2037 or peg_470 or peg_1019 or peg_1346 or peg_1925 or peg_1935 or peg_512 or peg_975

11. D-Glucose-6-phosphate ketol-isomerase (rxn00558), EC 5.3.1.9
   D-glucose-6-phosphate ⇌ D-fructose-6-phosphate  (cytosol)
   Genes: peg_1470

12. D-Mannose-6-phosphate ketol-isomerase (rxn00559), EC 5.3.1.8
   D-mannose-6-phosphate ⇌ D-fructose-6-phosphate  (cytosol)
   Genes: peg_331

13. ATP:D-fructose 6-phosphotransferase (rxn00547), EC 2.7.1.1, 2.7.1.4
   ATP + D-Fructose ⇌ ADP + D-fructose-6-phosphate  (cytosol)
   Genes: peg_2988

14. Arbutin 6-phosphate glucohydrolase (rxn08025), EC 3.2.1.86
   H2O + Arbutin-6P ⇌ Quinol + D-glucose-6-phosphate  (cytosol)
   Genes: peg_1020 or peg_1345 or peg_1784 or peg_2037 or peg_470 or peg_1019 or peg_1346 or peg_1925 or peg_1935 or peg_512 or peg_975

15. 6-Phospho-beta-D-glucosyl-(1,4)-D-gluxose glucohydrolase (rxn00608), EC 3.2.1.86
   H2O + cellobiose 6-phoshate ⇌ D-Glucose + D-glucose-6-phosphate  (cytosol)
   Genes: peg_1020 or peg_1345 or peg_1784 or peg_2037 or peg_470 or peg_1019 or peg_1346 or peg_1925 or peg_1935 or peg_512 or peg_975

16. beta-glucosidase (rxn09979), EC 3.2.1.21
   H2O + beta-Methylglucoside ⇌ D-Glucose + Methanol  (cytosol)
   Genes: peg_1608 or peg_3131 or peg_2037 or peg_470 or peg_2883 or peg_1943 or peg_1925 or peg_500

17. beta-glucosidase (methyl-alpha-D-glucoside) (rxn09978), EC 3.2.1.21
   H2O + alpha-Methyl-D-glucoside ⇌ D-Glucose + Methanol  (cytosol)
   Genes: peg_1608 or peg_3131 or peg_2037 or peg_470 or peg_2883 or peg_1943 or peg_1925 or peg_500

18. Isomaltose 6-alpha-D-glucanohydrolase (rxn01259), EC 3.2.1.10
   H2O + Brachiose ⇌ 2 D-Glucose  (cytosol)
   Genes: peg_857

19. Maltodextrin glucosidase (maltoheptaose) (rxn08936)
   H2O + Maltoheptaose ⇌ D-Glucose + Maltohexaose  (cytosol)
   Genes: peg_857

20. Maltodextrin glucosidase (maltotetraose) (rxn08933)
   H2O + Maltotetraose ⇌ D-Glucose + Amylotriose  (cytosol)
   Genes: peg_857

21. Maltodextrin glucosidase (maltohexaose) (rxn08935)
   H2O + Maltohexaose ⇌ D-Glucose + Maltopentaose  (cytosol)
   Genes: peg_857

22. Maltodextrin glucosidase (maltopentaose) (rxn08934)
   H2O + Maltopentaose ⇌ D-Glucose + Maltotetraose  (cytosol)
   Genes: peg_857

23. citrate hydro-lyase (rxn00973), EC 4.2.1.3
   Citrate ⇌ Isocitrate  (cytosol)
   Genes: peg_713

24. Maltodextrin glucosidase (dextrin) (rxn09989)
   5 H2O + Dextrin → 6 D-Glucose  (cytosol)
   Genes: peg_857

25. isohexadecanoyl-cardiolipin synthase (rxn10342)
   2 Diisohexadecanoylphosphatidylglycerol ⇌ Glycerol + Isohexadecanoylcardiolipin (B. subtilis)  (cytosol)
   Genes: peg_2610 or peg_2026

26. Glycerophosphodiester phosphodiesterase (Glycerophosphoglycerol) (rxn08669), EC 3.1.4.46
   Glycerophosphoglycerol + H2O ⇌ Glycerol + Glycerol-3-phosphate  (cytosol)
   Genes: peg_1024 or peg_1655

27. Phosphatidylglycerol synthase (n-C16:1) (rxn09112), EC 2.7.8.5
   CDP-1,2-dihexadec-9-enoylglycerol + Glycerol-3-phosphate ⇌ Phosphatidylglycerophosphate dihexadec-9-enoyl + CMP  (cytosol)
   Genes: peg_1137

28. Phosphatidylglycerol synthase (n-C16:0) (rxn09111), EC 2.7.8.5
   CDP-1,2-dihexadecanoylglycerol + Glycerol-3-phosphate ⇌ Phosphatidylglycerophosphate dihexadecanoyl + CMP  (cytosol)
   Genes: peg_1137

29. Phosphatidylglycerol synthase (n-C18:1) (rxn09114), EC 2.7.8.5
   CDP-1,2-dioctadec-11-enoylglycerol + Glycerol-3-phosphate ⇌ CMP + Phosphatidylglycerophosphate dioctadec-11-enoyl  (cytosol)
   Genes: peg_1137

30. Phosphatidylglycerol synthase (n-C18:0) (rxn09113), EC 2.7.8.5
   CDP-1,2-dioctadecanoylglycerol + Glycerol-3-phosphate ⇌ CMP + Phosphatidylglycerophosphate dioctadecanoyl  (cytosol)
   Genes: peg_1137

31. Lysophospholipase L2 (2-acylglycerophosphotidate, n-C18:0) (rxn10371)
   H2O + 2-octadecanoyl-sn-glycerol 3-phosphate ⇌ H+ + Glycerol-3-phosphate + ocdca_C18H35O2  (cytosol)
   Genes: peg_2304

32. Lysophospholipase L1 (2-acylglycerophosphotidate, n-C18:0) (periplasm) (rxn10368)
   H2O + 1-octadecanoyl-sn-glycerol 3-phosphate ⇌ H+ + Glycerol-3-phosphate + ocdca_C18H35O2  (cytosol)
   Genes: peg_2304

33. Phosphatidylglycerol synthase (n-C14:0) (rxn09109), EC 2.7.8.5
   CDP-1,2-ditetradecanoylglycerol + Glycerol-3-phosphate ⇌ Phosphatidylglycerophosphate ditetradecanoyl + CMP  (cytosol)
   Genes: peg_1137

34. Phosphatidylglycerol synthase (n-C12:0) (rxn09108), EC 2.7.8.5
   CDP-1,2-didodecanoylglycerol + Glycerol-3-phosphate ⇌ Phosphatidylglycerophosphate didodecanoyl + CMP  (cytosol)
   Genes: peg_1137

35. Phosphatidylglycerol synthase (n-C14:1) (rxn09110), EC 2.7.8.5
   CDP-1,2-ditetradec-7-enoylglycerol + Glycerol-3-phosphate ⇌ CMP + Phosphatidylglycerophosphate ditetradec-7-enoyl  (cytosol)
   Genes: peg_1137

36. Lysophospholipase L1 (2-acylglycerophosphotidate, n-C14:0) (periplasm) (rxn08797), EC 3.1.1.5
   H2O + 1-tetradecanoyl-sn-glycerol 3-phosphate ⇌ Myristic acid + H+ + Glycerol-3-phosphate  (cytosol)
   Genes: peg_2304

37. Lysophospholipase L1 (2-acylglycerophosphotidate, n-C12:0) (periplasm) (rxn08796), EC 3.1.1.5
   1-dodecanoyl-sn-glycerol 3-phosphate + H2O ⇌ H+ + ddca + Glycerol-3-phosphate  (cytosol)
   Genes: peg_2304

38. Lysophospholipase L1 (2-acylglycerophosphotidate, n-C16:0) (periplasm) (rxn08799), EC 3.1.1.5
   H2O + 1-hexadecanoyl-sn-glycerol 3-phosphate ⇌ Palmitate + H+ + Glycerol-3-phosphate  (cytosol)
   Genes: peg_2304

39. glycerol-3-phosphate dehydrogenase (menaquinone-8) (rxn08557), EC 1.1.99.5
   Menaquinone 8 + Glycerol-3-phosphate → Menaquinol 8 + Glycerone-phosphate  (cytosol)
   Genes: peg_1026 or peg_1025

40. fumarate reductase (rxn08527), EC 1.3.99.1
   Menaquinol 8 + Fumarate ⇌ Succinate + Menaquinone 8  (cytosol)
   Genes: peg_2865 or peg_2864

41. O-Succinyl-L-homoserine succinate-lyase (adding cysteine) (rxn01816), EC 2.5.1.48
   Succinate + Cystathionine + H+ ⇌ L-Cysteine + O-Succinyl-L-homoserine  (cytosol)
   Genes: peg_751

42. thiazole phosphate synthesis (rxn09310)
   L-Tyrosine + L-Cysteine + ATP + 1-deoxy-D-xylulose5-phosphate → AMP + 4-Hydroxy-benzylalcohol + CO2 + H2O + L-Alanine + PPi + 4-Methyl-5--2-phosphoethyl-thiazole  (cytosol)
   Genes: peg_1263 or peg_234 or peg_1431 or peg_796 or peg_797

43. Protein synthesis (B. subtilis) (rxn05296)
   0.2097 L-Tyrosine + 0.6555 L-Leucine + 0.7723 Glycine + 0.4928 L-Glutamate + 0.1073 L-Cysteine + 0.4928 L-Glutamine + 0.3041 L-Proline + 0.1028 L-Tryptophan + 0.2801 L-Asparagine + 0.3329 L-Phenylalanine + 0.2145 L-Methionine + 0.2801 L-Aspartate + 0.3653 L-Arginine + 0.5107 L-Isoleucine + 0.5051 L-Alanine + 0.4091 L-Serine + 0.5807 L-Valine + 0.1546 L-Histidine + 0.6114 L-Lysine + 0.3526 L-Threonine ⇌ Protein  (cytosol)
   Genes: peg_1000 or peg_440 or peg_442 or peg_2774 or peg_1002 or peg_87 or peg_1001 or peg_922 or peg_1519 or peg_451 or peg_650 or peg_1312 or peg_2565 or peg_450 or peg_415 or peg_932 or peg_416 or peg_417 or peg_418 or peg_730 or peg_1072 or peg_1270 or peg_414 or peg_1509 or peg_728 or peg_1227 or peg_1304 or peg_1269 or peg_1505 or peg_1504 or peg_25 or peg_420 or peg_421 or peg_1067 or peg_2079 or peg_2070 or peg_3160 or peg_426 or peg_789 or peg_822 or peg_3161 or peg_427 or peg_988 or peg_428 or peg_429 or peg_422 or peg_104 or peg_423 or peg_2072 or peg_424 or peg_864 or peg_425 or peg_419 or peg_2349 or peg_1215 or peg_2348 or peg_18 or peg_1891 or peg_990 or peg_1054 or peg_430 or peg_793 or peg_3159 or peg_431 or peg_432 or peg_1254 or peg_230 or peg_438 or peg_439 or peg_433 or peg_1292 or peg_434 or peg_995 or peg_1290 or peg_1205 or peg_1204 or peg_390 or peg_2017 or peg_391

44. aminopeptidase (rxn12640)
   H2O + ala-L-glu-L ⇌ L-Glutamate + L-Alanine  (cytosol)
   Genes: peg_3110 or peg_1093

45. 4-Hydroxy-L-glutamate:2-oxoglutarate aminotransferase (rxn02339), EC 2.6.1.23
   4-Hydroxy-L-glutamate + 2-Oxoglutarate ⇌ L-Glutamate + 4-Hydroxy-2-oxoglutarate  (cytosol)
   Genes: peg_318 or peg_2717 or peg_105

46. 10-Formyltetrahydrofolate:L-glutamate ligase (ADP-forming) (rxn01210), EC 6.3.2.12, 6.3.2.17
   L-Glutamate + ATP + 10-Formyltetrahydrofolate → Phosphate + ADP + 10-Formyl-THF-L-glutamate + H+  (cytosol)
   Genes: peg_1303 and peg_1302

47. Hydrogenobyrinate  <=> Hydrogenobyrinate a,c diamide (rxn11544)
   H2O + Hydrogenobyrinate + 2 L-Glutamine + 2 ATP ⇌ 2 L-Glutamate + 2 ADP + Hydrogenobyrinate diamide + PPi  (cytosol)
   Genes: peg_2379

48. aminopeptidase (rxn12634)
   H2O + gly-glu-L ⇌ Glycine + L-Glutamate  (cytosol)
   Genes: peg_3110 or peg_1093

49. aminopeptidase (rxn12641), EC 3.4.13.18
   H2O + L-alanylglycine ⇌ Glycine + L-Alanine  (cytosol)
   Genes: peg_3110 or peg_1093

50. aminopeptidase (rxn12645)
   H2O + gly-asn-L ⇌ Glycine + L-Asparagine  (cytosol)
   Genes: peg_3110 or peg_1093

51. aminopeptidase (rxn12646), EC 3.4.13.18
   H2O + Gly-Gln ⇌ Glycine + L-Glutamine  (cytosol)
   Genes: peg_3110 or peg_1093

52. Gly-Leu aminopeptidase (rxn12845), EC 3.4.11.2
   Gly-Leu + H2O ⇌ L-Leucine + Glycine  (cytosol)
   Genes: peg_3110 or peg_1093

53. Gly-Phe aminopeptidase (rxn12846), EC 3.4.11.2
   H2O + Gly-Phe ⇌ Glycine + L-Phenylalanine  (cytosol)
   Genes: peg_3110 or peg_1093

54. Gly-Try aminopeptidase (rxn12847), EC 3.4.11.2
   H2O + Gly-Tyr ⇌ L-Tyrosine + Glycine  (cytosol)
   Genes: peg_3110 or peg_1093

55. Gly-Cys aminopeptidase (rxn12844), EC 3.4.11.2
   H2O + Gly-Cys ⇌ Glycine + L-Cysteine  (cytosol)
   Genes: peg_3110 or peg_1093

56. aminopeptidase (rxn12637), EC 3.4.13.18
   H2O + gly-asp-L ⇌ Glycine + L-Aspartate  (cytosol)
   Genes: peg_3110 or peg_1093

57. aminopeptidase (rxn12635), EC 3.4.13.18
   H2O + Gly-Met ⇌ Glycine + L-Methionine  (cytosol)
   Genes: peg_3110 or peg_1093

58. aminopeptidase (rxn12636)
   H2O + H+ + met-L-ala-L ⇌ L-Alanine + L-Methionine  (cytosol)
   Genes: peg_3110 or peg_1093

59. aminopeptidase (rxn12642), EC 3.4.13.18
   H2O + Ala-His ⇌ L-Alanine + L-Histidine  (cytosol)
   Genes: peg_3110 or peg_1093

60. aminopeptidase (rxn12643), EC 3.4.13.18
   H2O + Ala-Leu ⇌ L-Leucine + L-Alanine  (cytosol)
   Genes: peg_3110 or peg_1093

61. aminopeptidase (rxn12644)
   H2O + ala-L-Thr-L ⇌ L-Alanine + L-Threonine  (cytosol)
   Genes: peg_3110 or peg_1093

62. aminopeptidase (rxn12639), EC 3.4.13.18
   H2O + Ala-Gln ⇌ L-Glutamine + L-Alanine  (cytosol)
   Genes: peg_3110 or peg_1093

63. aminopeptidase (rxn12633), EC 3.4.13.18
   H2O + ala-L-asp-L ⇌ L-Alanine + L-Aspartate  (cytosol)
   Genes: peg_3110 or peg_1093

64. cysteine synthase (Thiosulfate) (rxn05733), EC 2.5.1.47, 2.5.1.49
   O-Acetyl-L-serine + H2S2O3 + trdrd ⇌ trdox + L-Cysteine + Acetate + Sulfite  (cytosol)
   Genes: peg_818

65. fumarate reductase (rxn08528), EC 1.3.99.1
   2-Demethylmenaquinol 8 + Fumarate ⇌ 2-Demethylmenaquinone 8 + Succinate  (cytosol)
   Genes: peg_2865 or peg_2864

66. NADH dehydrogenase (demethylmenaquinone-8 & 0 protons) (rxn08976), EC 1.6.5.2, 1.6.5.3
   2-Demethylmenaquinone 8 + NADH + H+ → 2-Demethylmenaquinol 8 + NAD  (cytosol)
   Genes: peg_1493

67. S-adenosylmethione:2-demethylmenaquinone methyltransferase (rxn10094)
   2-Demethylmenaquinone 8 + S-Adenosyl-L-methionine → S-Adenosyl-homocysteine + Menaquinone 8 + H+  (cytosol)
   Genes: peg_140

68. S-adenosyl-L-methionine:cobalt-factor-II C20-methyltransferase (rxn04046), EC 2.1.1.151
   Cobalt-precorrin 2 + S-Adenosyl-L-methionine ⇌ S-Adenosyl-homocysteine + H+ + Cobalt-precorrin 3  (cytosol)
   Genes: peg_2367

69. Methyltransferase (rxn11944), EC 2.1.1.-
   S-Adenosyl-homocysteine + H+ + 5-Methyltetrahydropteroyltri-L-glutamate ⇌ Tetrahydropteroyltri-L-glutamate + S-Adenosyl-L-methionine  (cytosol)
   Genes: peg_752

70. NADH dehydrogenase (menaquinone-8 & 0 protons) (rxn08971), EC 1.6.5.3
   Menaquinone 8 + NADH + H+ → Menaquinol 8 + NAD  (cytosol)
   Genes: peg_1493

71. dihydroorotic acid (menaquinone-8) (rxn08336), EC 1.3.3.1
   Menaquinone 8 + S-Dihydroorotate → Menaquinol 8 + Orotate  (cytosol)
   Genes: peg_36 and peg_37

72. Lysophospholipase L1 (2-acylglycerophosphotidate, n-C14:1) (periplasm) (rxn08798), EC 3.1.1.5
   H2O + 1-tetradec-7-enoyl-sn-glycerol 3-phosphate ⇌ tetradecenoate + H+ + Glycerol-3-phosphate  (cytosol)
   Genes: peg_2304

73. glycerol-3-phosphate acyltransferase (C18:0) (rxn08551), EC 2.3.1.15
   Glycerol-3-phosphate + Octadecanoyl-ACP → ACP + 1-octadecanoyl-sn-glycerol 3-phosphate  (cytosol)
   Genes: peg_10 and peg_2278

74. 2-methylbutanoyl-CoA:[acyl-carrier-protein] transferase (rxn05358), EC 2.3.1.0
   ACP + 2-Methylbutyryl-CoA ⇌ 2-methylbutyryl-ACP + CoA  (cytosol)
   Genes: peg_9

75. 4-methyl-3-oxo-hexanoyl-ACP:malonyl-[acyl-carrier-protein] C-acyltransferase (decarboxylating) (rxn05359), EC 2.3.1.0
   Malonyl-acyl-carrierprotein- + H+ + 2-methylbutyryl-ACP → CO2 + ACP + 4-methyl-3-oxo-hexanoyl-ACP  (cytosol)
   Genes: peg_2771 and peg_2770

76. 3-methylbutanoyl-CoA:[acyl-carrier-protein] transferase (rxn05383), EC 2.3.1.0
   ACP + Isovaleryl-CoA ⇌ isovaleryl-ACP + CoA  (cytosol)
   Genes: peg_9

77. 3-methylbutanoyl-ACP:malonyl-[acyl-carrier-protein] C-acyltransferase (decarboxylating) (rxn05384), EC 2.3.1.0
   Malonyl-acyl-carrierprotein- + isovaleryl-ACP + H+ → CO2 + 5-methyl-3-oxo-hexanoyl-ACP + ACP  (cytosol)
   Genes: peg_2771 and peg_2770

78. 14-methyl-hexa-decanoyl-ACP:[acyl-carrier-protein] transferase (rxn05452), EC 2.3.1.0
   14-methyl-hexa-decanoyl-ACP + CoA ⇌ ACP + fa12coa  (cytosol)
   Genes: peg_9

79. anteisoheptadecanoyl-1-acylglycerol-3-phosphate O-acyltransferase (rxn10215), EC 2.3.1.51
   1-anteisoheptadecanoyl-sn-glycerol 3-phosphate + fa12coa → CoA + 1,2-dianteisoheptadecanoyl-sn-glycerol 3-phosphate  (cytosol)
   Genes: peg_719

80. anteisoheptadecanoyl-phosphatidate cytidylyltransferase (rxn10221), EC 2.7.7.41
   CTP + 1,2-dianteisoheptadecanoyl-sn-glycerol 3-phosphate ⇌ CDP-1,2-dianteisoheptadecanoylglycerol + PPi  (cytosol)
   Genes: peg_1051

81. anteisoheptadecanoyl-CDPdiacylglycerol:sn-glycerol-3-phosphate 3-phosphatidyltransferase (rxn10260), EC 2.7.8.5
   CDP-1,2-dianteisoheptadecanoylglycerol + Glycerol-3-phosphate ⇌ Dianteisoheptadecanoylphosphatidylglycerophosphate + CMP  (cytosol)
   Genes: peg_1137

82. anteisoheptadecanoyl-Phosphatidylglycerophosphate phosphohydrolase (rxn10266), EC 3.1.3.27
   H2O + Dianteisoheptadecanoylphosphatidylglycerophosphate → Dianteisoheptadecanoylphosphatidylglycerol + Phosphate + H+  (cytosol)
   Genes: INITIAL

83. anteisoheptadecanoyl-cardiolipin synthase (rxn10338)
   2 Dianteisoheptadecanoylphosphatidylglycerol ⇌ Anteisoheptadecanoylcardiolipin (B. subtilis) + Glycerol  (cytosol)
   Genes: peg_2610 or peg_2026

84. anteisopentadecanoyl-cardiolipin synthase (rxn10341)
   2 Dianteisopentadecanoylphosphatidylglycerol ⇌ Glycerol + Anteisopentadecanoylcardiolipin (B. subtilis)  (cytosol)
   Genes: peg_2610 or peg_2026

85. isopentadecanoyl-cardiolipin synthase (rxn10340)
   2 Diisopentadecanoylphosphatidylglycerol ⇌ Glycerol + Isopentadecanoylcardiolipin (B. subtilis)  (cytosol)
   Genes: peg_2610 or peg_2026

86. stearoyl-cardiolipin synthase (rxn10336)
   2 Phosphatidylglycerol dioctadecanoyl ⇌ Glycerol + Stearoylcardiolipin (B. subtilis)  (cytosol)
   Genes: peg_2610 or peg_2026

87. myristoyl-cardiolipin synthase (rxn10335)
   2 Phosphatidylglycerol ditetradecanoyl ⇌ Myristoylcardiolipin (B. subtilis) + Glycerol  (cytosol)
   Genes: peg_2610 or peg_2026

88. palmitoyl-cardiolipin synthase (rxn10334)
   2 Phosphatidylglycerol dihexadecanoyl ⇌ Palmitoylcardiolipin (B. subtilis) + Glycerol  (cytosol)
   Genes: peg_2610 or peg_2026

89. isotetradecanoyl-cardiolipin synthase (rxn10339)
   2 Diisotetradecanoylphosphatidylglycerol ⇌ Glycerol + Isotetradecanoylcardiolipin (B. subtilis)  (cytosol)
   Genes: peg_2610 or peg_2026

90. isoheptadecanoyl-cardiolipin synthase (rxn10337)
   2 Diisoheptadecanoylphosphatidylglycerol ⇌ Glycerol + Isoheptadecanoylcardiolipin (B. subtilis)  (cytosol)
   Genes: peg_2610 or peg_2026

91. Glycerol hydro-lyase (rxn00769), EC 4.2.1.30
   Glycerol → H2O + Lactaldehyde  (cytosol)
   Genes: peg_2416 or peg_2418 or peg_2417

92. Propane-1,2-diol:NAD+ 1-oxidoreductase (rxn01879), EC 1.1.1.21
   NADP + 1,2-Propanediol ⇌ NADPH + Lactaldehyde + H+  (cytosol)
   Genes: peg_2404

93. anteisoheptadecanoyl-Diacylglycerol kinase (rxn10254), EC 2.7.1.107
   ATP + 1,2-Dianteisoheptadecanoyl-sn-glycerol ⇌ ADP + 1,2-dianteisoheptadecanoyl-sn-glycerol 3-phosphate  (cytosol)
   Genes: peg_1210

94. anteisoheptadecanoyl-glycerol-3-phosphate O-acyltransferase (rxn10206), EC 2.3.1.15
   fa12coa + Glycerol-3-phosphate → 1-anteisoheptadecanoyl-sn-glycerol 3-phosphate + CoA  (cytosol)
   Genes: peg_10 and peg_2278

95. 13-methyl-tetra-decanoyl-ACP:[acyl-carrier-protein] transferase (rxn05453), EC 2.3.1.0
   13-methyl-tetra-decanoyl-ACP + CoA ⇌ fa3coa + ACP  (cytosol)
   Genes: peg_9

96. isopentadecanoyl-1-acylglycerol-3-phosphate O-acyltransferase (rxn10217), EC 2.3.1.51
   fa3coa + 1-isopentadecanoyl-sn-glycerol 3-phosphate → CoA + 1,2-diisopentadecanoyl-sn-glycerol 3-phosphate  (cytosol)
   Genes: peg_719

97. isopentadecanoyl-phosphatidate cytidylyltransferase (rxn10223), EC 2.7.7.41
   CTP + 1,2-diisopentadecanoyl-sn-glycerol 3-phosphate ⇌ CDP-1,2-diisopentadecanoylglycerol + PPi  (cytosol)
   Genes: peg_1051

98. isopentadecanoyl-CDPdiacylglycerol:sn-glycerol-3-phosphate 3-phosphatidyltransferase (rxn10262), EC 2.7.8.5
   CDP-1,2-diisopentadecanoylglycerol + Glycerol-3-phosphate ⇌ Diisopentadecanoylphosphatidylglycerophosphate + CMP  (cytosol)
   Genes: peg_1137

99. isopentadecanoyl-Diacylglycerol kinase (rxn10256), EC 2.7.1.107
   ATP + 1,2-Diisopentadecanoyl-sn-glycerol ⇌ ADP + 1,2-diisopentadecanoyl-sn-glycerol 3-phosphate  (cytosol)
   Genes: peg_1210

100. isopentadecanoyl-glycerol-3-phosphate O-acyltransferase (rxn10208), EC 2.3.1.15
   fa3coa + Glycerol-3-phosphate → 1-isopentadecanoyl-sn-glycerol 3-phosphate + CoA  (cytosol)
   Genes: peg_10 and peg_2278

101. 15-methyl-hexa-decanoyl-ACP:[acyl-carrier-protein] transferase (rxn05454), EC 2.3.1.0
   15-methyl-hexa-decanoyl-ACP + CoA ⇌ fa11coa + ACP  (cytosol)
   Genes: peg_9

102. isoheptadecanoyl-1-acylglycerol-3-phosphate O-acyltransferase (rxn10214), EC 2.3.1.51
   1-isoheptadecanoyl-sn-glycerol 3-phosphate + fa11coa → 1,2-diisoheptadecanoyl-sn-glycerol 3-phosphate + CoA  (cytosol)
   Genes: peg_719

103. isoheptadecanoyl-phosphatidate cytidylyltransferase (rxn10220), EC 2.7.7.41
   CTP + 1,2-diisoheptadecanoyl-sn-glycerol 3-phosphate ⇌ PPi + CDP-1,2-diisoheptadecanoylglycerol  (cytosol)
   Genes: peg_1051

104. isoheptadecanoyl-CDPdiacylglycerol:sn-glycerol-3-phosphate 3-phosphatidyltransferase (rxn10259), EC 2.7.8.5
   Glycerol-3-phosphate + CDP-1,2-diisoheptadecanoylglycerol ⇌ Diisoheptadecanoylphosphatidylglycerophosphate + CMP  (cytosol)
   Genes: peg_1137

105. isoheptadecanoyl-Phosphatidylglycerophosphate phosphohydrolase (rxn10265), EC 3.1.3.27
   H2O + Diisoheptadecanoylphosphatidylglycerophosphate → Phosphate + Diisoheptadecanoylphosphatidylglycerol + H+  (cytosol)
   Genes: INITIAL

106. isoheptadecanoyl-Diacylglycerol kinase (rxn10253), EC 2.7.1.107
   ATP + 1,2-Diisoheptadecanoyl-sn-glycerol ⇌ ADP + 1,2-diisoheptadecanoyl-sn-glycerol 3-phosphate  (cytosol)
   Genes: peg_1210

107. isoheptadecanoyl-glycerol-3-phosphate O-acyltransferase (rxn10205), EC 2.3.1.15
   fa11coa + Glycerol-3-phosphate → 1-isoheptadecanoyl-sn-glycerol 3-phosphate + CoA  (cytosol)
   Genes: peg_10 and peg_2278

108. 12-methyl-tridecanoyl-ACP:[acyl-carrier-protein] transferase (rxn05455), EC 2.3.1.0
   12-methyl-tridecanoyl-ACP + CoA ⇌ ACP + fa1coa  (cytosol)
   Genes: peg_9

109. isotetradecanoyl-1-acylglycerol-3-phosphate O-acyltransferase (rxn10216), EC 2.3.1.51
   1-isotetradecanoyl-sn-glycerol 3-phosphate + fa1coa → CoA + 1,2-diisotetradecanoyl-sn-glycerol 3-phosphate  (cytosol)
   Genes: peg_719

110. isotetradecanoyl-phosphatidate cytidylyltransferase (rxn10222), EC 2.7.7.41
   CTP + 1,2-diisotetradecanoyl-sn-glycerol 3-phosphate ⇌ PPi + CDP-1,2-diisotetradecanoylglycerol  (cytosol)
   Genes: peg_1051

111. isotetradecanoyl-CDPdiacylglycerol:sn-glycerol-3-phosphate 3-phosphatidyltransferase (rxn10261), EC 2.7.8.5
   Glycerol-3-phosphate + CDP-1,2-diisotetradecanoylglycerol ⇌ Diisotetradecanoylphosphatidylglycerophosphate + CMP  (cytosol)
   Genes: peg_1137

112. isotetradecanoyl-Diacylglycerol kinase (rxn10255), EC 2.7.1.107
   1,2-Diisotetradecanoyl-sn-glycerol + ATP ⇌ ADP + 1,2-diisotetradecanoyl-sn-glycerol 3-phosphate  (cytosol)
   Genes: peg_1210

113. isotetradecanoyl-glycerol-3-phosphate O-acyltransferase (rxn10207), EC 2.3.1.15
   fa1coa + Glycerol-3-phosphate → 1-isotetradecanoyl-sn-glycerol 3-phosphate + CoA  (cytosol)
   Genes: peg_10 and peg_2278

114. 12-methyl-tetra-decanoyl-ACP:[acyl-carrier-protein] transferase (rxn05451), EC 2.3.1.0
   CoA + 12-methyl-tetra-decanoyl-ACP ⇌ fa4coa + ACP  (cytosol)
   Genes: peg_9

115. anteisopentadecanoyl-1-acylglycerol-3-phosphate O-acyltransferase (rxn10218), EC 2.3.1.51
   1-anteisopentadecanoyl-sn-glycerol 3-phosphate + fa4coa → 1,2-dianteisopentadecanoyl-sn-glycerol 3-phosphate + CoA  (cytosol)
   Genes: peg_719

116. anteisopentadecanoyl-phosphatidate cytidylyltransferase (rxn10224), EC 2.7.7.41
   CTP + 1,2-dianteisopentadecanoyl-sn-glycerol 3-phosphate ⇌ CDP-1,2-dianteisopentadecanoylglycerol + PPi  (cytosol)
   Genes: peg_1051

117. anteisopentadecanoyl-CDPdiacylglycerol:sn-glycerol-3-phosphate 3-phosphatidyltransferase (rxn10263), EC 2.7.8.5
   CDP-1,2-dianteisopentadecanoylglycerol + Glycerol-3-phosphate ⇌ CMP + Dianteisopentadecanoylphosphatidylglycerophosphate  (cytosol)
   Genes: peg_1137

118. anteisopentadecanoyl-Diacylglycerol kinase (rxn10257), EC 2.7.1.107
   ATP + 1,2-Dianteisopentadecanoyl-sn-glycerol ⇌ ADP + 1,2-dianteisopentadecanoyl-sn-glycerol 3-phosphate  (cytosol)
   Genes: peg_1210

119. anteisopentadecanoyl-glycerol-3-phosphate O-acyltransferase (rxn10209), EC 2.3.1.15
   fa4coa + Glycerol-3-phosphate → 1-anteisopentadecanoyl-sn-glycerol 3-phosphate + CoA  (cytosol)
   Genes: peg_10 and peg_2278